Mergem of iYO844 translated to bigg (mergem v1.1.0) (felipeg210303/B.-subtilis-FBA): Transport, Lysosomal
Organism: Bacillus subtilis subsp. subtilis str. 168
4 reactions and 9 genes.
The model file names no subsystems; reactions are grouped by the subsystem or pathway that their identifiers have in BiGG, VMH, KEGG or MetaCyc, so a group may be only a fragment of its pathway.

1. ATP synthase (four protons for one ATP) (ATPasel), EC 3.6.3.14
   ADP [cytosol] + 4 H+ [extracellular space] + Phosphate [cytosol] <-> ATP [cytosol] + H2O [cytosol] + 3 H+ [cytosol]
   Genes: atpI and atpB and atpE and atpF and atpH and atpA and atpG and atpD and atpC

Boundary reactions, extracellular space, leaves the system: L-Alanine; Uridine; D-Mannose.

Genes: atpI, atpB, atpE, atpF, atpH, atpA, atpG, atpD, atpC